Fatty acid biosynthesis in Homo sapiens
Subsystem of ecModel (SysBioChalmers/EnzymeConstrained_humanModels), a genome-scale metabolic model of Homo sapiens. It holds 108 reactions and 17 genes.

- H2O + palmitoyl-CoA => pmet_HMR_0709 in the peroxisome. (arm), encoded by ACOT7 or ACOT2 or PPT1 or ACOT1 or PPT2 or EGFL8.
- pmet_HMR_0709 [peroxisome] + 0.0075075 prot_O00154 [extracellular] => CoA [peroxisome] + H+ [peroxisome] + palmitate [peroxisome]. (No1), encoded by ACOT7.
- 0.0075075 prot_P49753 [extracellular] + pmet_HMR_0709 [peroxisome] => CoA [peroxisome] + H+ [peroxisome] + palmitate [peroxisome]. (No2), encoded by ACOT2.
- pmet_HMR_0709 [peroxisome] + 2.442e-05 prot_P50897 [extracellular] => CoA [peroxisome] + H+ [peroxisome] + palmitate [peroxisome]. (No3), encoded by PPT1.
- pmet_HMR_0709 [peroxisome] + 0.0075075 prot_Q86TX2 [extracellular] => CoA [peroxisome] + H+ [peroxisome] + palmitate [peroxisome]. (No4), encoded by ACOT1.
- pmet_HMR_0709 [peroxisome] + 1.6734e-05 prot_Q9UMR5 [extracellular] => CoA [peroxisome] + H+ [peroxisome] + palmitate [peroxisome]. (No5), encoded by PPT2.
- dodecanoyl-[ACP] [cytosol] + H2O [cytosol] + 6.6138e-11 prot_P49327 [extracellular] => [ACP] [cytosol] + H+ [cytosol] + lauric acid [cytosol]. (No1), encoded by FASN.
- [ACP] [cytosol] + acetyl-CoA [cytosol] + 0.00010288 prot_P49327 [extracellular] => acetyl-[ACP] [cytosol] + CoA [cytosol]. (No1), encoded by FASN.
- acetyl-[ACP] [cytosol] + H+ [cytosol] + malonyl-[ACP] [cytosol] + 6.6138e-11 prot_P49327 [extracellular] => [ACP] [cytosol] + acetoacetyl-[ACP] [cytosol] + CO2 [cytosol]. Acyl-[Acyl-Carrier-Protein]:Malonyl-[Acyl-Carrier-Protein] C-Acyltransferase (Decarboxylating) Fatty Acid Biosynthesis (No1), encoded by FASN.
- [ACP] + malonyl-CoA => pmet_HMR_2151 in the cytosol. (arm), encoded by MCAT or FASN.
- pmet_HMR_2151 [cytosol] + 2.7778e-06 prot_Q8IVS2 [extracellular] => CoA [cytosol] + malonyl-[ACP] [cytosol]. (No1), encoded by MCAT.
- dodecanoyl-[ACP] [cytosol] + H+ [cytosol] + malonyl-[ACP] [cytosol] + 6.6138e-11 prot_P49327 [extracellular] => [ACP] [cytosol] + 3-oxotetradecanoyl-[ACP] [cytosol] + CO2 [cytosol]. Dodecanoyl-[Acyl-Carrier-Protein]:Malonyl-[Acyl-Carrier-Protein] C-Acyltransferase (Decarboxylating) Fatty Acid Biosynthesis (No1), encoded by FASN.
- butyryl-[ACP] [cytosol] + H+ [cytosol] + malonyl-[ACP] [cytosol] + 6.6138e-11 prot_P49327 [extracellular] => [ACP] [cytosol] + 3-oxohexanoyl-[ACP] [cytosol] + CO2 [cytosol]. Butyryl-[Acyl-Carrier Protein]:Malonyl-[Acyl-Carrier-Protein] C-Acyltransferase (Decarboxylating) Fatty Acid Biosynthesis (No1), encoded by FASN.
- H+ [cytosol] + hexanoyl-[ACP] [cytosol] + malonyl-[ACP] [cytosol] + 6.6138e-11 prot_P49327 [extracellular] => [ACP] [cytosol] + 3-oxooctanoyl-[ACP] [cytosol] + CO2 [cytosol]. Hexanoyl-[Acyl-Carrier Protein]:Malonyl-[Acyl-Carrier-Protein] C-Acyltransferase (Decarboxylating) Fatty Acid Biosynthesis (No1), encoded by FASN.
- H+ [cytosol] + malonyl-[ACP] [cytosol] + octanoyl-[ACP] [cytosol] + 6.6138e-11 prot_P49327 [extracellular] => [ACP] [cytosol] + 3-oxodecanoyl-[ACP] [cytosol] + CO2 [cytosol]. Octanoyl-[Acyl-Carrier Protein]:Malonyl-[Acyl-Carrier-Protein] C-Acyltransferase (Decarboxylating) Fatty Acid Biosynthesis (No1), encoded by FASN.
- decanoyl-[ACP] [cytosol] + H+ [cytosol] + malonyl-[ACP] [cytosol] + 6.6138e-11 prot_P49327 [extracellular] => [ACP] [cytosol] + 3-oxododecanoyl-[ACP] [cytosol] + CO2 [cytosol]. Decanoyl-[Acyl-Carrier Protein]:Malonyl-[Acyl-Carrier-Protein] C-Acyltransferase (Decarboxylating) Fatty Acid Biosynthesis (No1), encoded by FASN.
- H+ [cytosol] + malonyl-[ACP] [cytosol] + tetradecanoyl-[ACP] [cytosol] + 6.6138e-11 prot_P49327 [extracellular] => [ACP] [cytosol] + 3-oxohexadecanoyl-[ACP] [cytosol] + CO2 [cytosol]. Tetradecanoyl-[Acyl-Carrier Protein]:Malonyl-[Acyl-Carrier-Protein] C-Acyltransferase (Decarboxylating) Fatty Acid Biosynthesis (No1), encoded by FASN.
- H+ [cytosol] + hexadecanoyl-[ACP] [cytosol] + malonyl-[ACP] [cytosol] + 5.0413e-07 prot_Q9NWU1 [extracellular] => [ACP] [cytosol] + CO2 [cytosol] + 3-Oxostearoyl-ACP [cytosol]. 3-Oxoacyl-Acp Synthase, Mitochondrial Polyunsaturated Fatty Acid Biosynthesis (No1), encoded by OXSM.
- H+ [cytosol] + NADPH [cytosol] + 3-Oxostearoyl-ACP [cytosol] + 8.0585e-07 prot_P49327 [extracellular] => NADP+ [cytosol] + 3-Hydroxystearoyl-ACP [cytosol]. Fatty Acid Synthase Polyunsaturated Fatty Acid Biosynthesis (No1), encoded by FASN.
- 3-Hydroxystearoyl-ACP [cytosol] + 6.6138e-11 prot_P49327 [extracellular] => H2O [cytosol] + (2E)-Octadecenoyl-ACP [cytosol]. Fatty Acid Synthase Polyunsaturated Fatty Acid Biosynthesis (No1), encoded by FASN.
- H+ [cytosol] + NADPH [cytosol] + (2E)-Octadecenoyl-ACP [cytosol] + 8.0585e-07 prot_P49327 [extracellular] => NADP+ [cytosol] + Stearoyl-ACP [cytosol]. Fatty Acid Synthase Polyunsaturated Fatty Acid Biosynthesis (No1), encoded by FASN.
- 0.00010288 prot_P49327 [extracellular] + pmet_HMR_2151 [cytosol] => CoA [cytosol] + malonyl-[ACP] [cytosol]. (No2), encoded by FASN.
- H2O [cytosol] + tetradecanoyl-[ACP] [cytosol] + 6.6138e-11 prot_P49327 [extracellular] => [ACP] [cytosol] + H+ [cytosol] + myristic acid [cytosol]. (No1), encoded by FASN.
- H2O [cytosol] + hexadecanoyl-[ACP] [cytosol] + 6.6138e-11 prot_P49327 [extracellular] => [ACP] [cytosol] + H+ [cytosol] + palmitate [cytosol]. (No1), encoded by FASN.
- H2O [cytosol] + tridecanoyl-[ACP] [cytosol] + 6.6138e-11 prot_P49327 [extracellular] => [ACP] [cytosol] + tridecylic acid [cytosol]. (No1), encoded by FASN.
- H2O [cytosol] + pentadecanoyl-[ACP] [cytosol] + 6.6138e-11 prot_P49327 [extracellular] => [ACP] [cytosol] + pentadecylic acid [cytosol]. (No1), encoded by FASN.
- H2O [cytosol] + heptadecanoyl-[ACP] [cytosol] + 6.6138e-11 prot_P49327 [extracellular] => [ACP] [cytosol] + margaric acid [cytosol]. (No1), encoded by FASN.
- H+ [cytosol] + NADH [cytosol] + O2 [cytosol] + palmitoyl-CoA [cytosol] + 0.00079365 prot_O00767 [extracellular] => 2 H2O [cytosol] + NAD+ [cytosol] + palmitoleoyl-CoA [cytosol]. Palmitoyl Coenzyme A Desaturase (N-C16:0CoA -> N-C16:1CoA) (No1), encoded by SCD.
- H+ + malonyl-CoA + palmitoleoyl-CoA => pmet_RE3241C in the cytosol. RE3241C (arm), encoded by ELOVL5 or ELOVL6 or ELOVL2.
- 0.00010288 prot_Q9NYP7 [extracellular] + pmet_RE3241C [cytosol] => CO2 [cytosol] + CoA [cytosol] + 3-Oxo-Cis-9-Octadecenoyl Coenzyme A [cytosol]. RE3241C (No1), encoded by ELOVL5.
- 0.00010288 prot_Q9H5J4 [extracellular] + pmet_RE3241C [cytosol] => CO2 [cytosol] + CoA [cytosol] + 3-Oxo-Cis-9-Octadecenoyl Coenzyme A [cytosol]. RE3241C (No2), encoded by ELOVL6.
- 0.00010288 prot_Q9NXB9 [extracellular] + pmet_RE3241C [cytosol] => CO2 [cytosol] + CoA [cytosol] + 3-Oxo-Cis-9-Octadecenoyl Coenzyme A [cytosol]. RE3241C (No3), encoded by ELOVL2.
- H+ [cytosol] + linolenoyl-CoA [cytosol] + NADH [cytosol] + O2 [cytosol] + 0.0073409 prot_O95864 [extracellular] => (6Z,9Z,12Z,15Z)-octadecatetraenoyl-CoA [cytosol] + 2 H2O [cytosol] + NAD+ [cytosol]. Fatty Acyl Coenzyme A Desaturase (N-C18:2CoA -> N-C18:3CoA) (No1), encoded by FADS2.
- (6Z,9Z,12Z,15Z)-octadecatetraenoyl-CoA + 5 H+ + malonyl-CoA + 4 NADPH + O2 => pmet_FAEL184 in the cytosol. Fatty-Acyl Coenzyme A Elongation (N-C20:4CoA) (arm), encoded by ELOVL5 or ELOVL6 or ELOVL2.
- 0.00010288 prot_Q9NYP7 [extracellular] + pmet_FAEL184 [cytosol] => (8Z,11Z,14Z,17Z)-eicosatetraenoyl-CoA [cytosol] + CO2 [cytosol] + CoA [cytosol] + 3 H2O [cytosol] + 4 NADP+ [cytosol]. Fatty-Acyl Coenzyme A Elongation (N-C20:4CoA) (No1), encoded by ELOVL5.
- (8Z,11Z,14Z,17Z)-eicosatetraenoyl-CoA [cytosol] + H+ [cytosol] + NADH [cytosol] + O2 [cytosol] + 0.00079365 prot_O60427 [extracellular] => (5Z,8Z,11Z,14Z,17Z)-eicosapentaenoyl-CoA [cytosol] + 2 H2O [cytosol] + NAD+ [cytosol]. Fatty Acyl Coenzyme A Desaturase (N-C20:4CoA -> N-C20:5CoA) (No1), encoded by FADS1.
- (5Z,8Z,11Z,14Z,17Z)-eicosapentaenoyl-CoA + 5 H+ + malonyl-CoA + 4 NADPH + O2 => pmet_FAEL205 in the cytosol. Fatty-Acyl Coenzyme A Elongation (N-C20:5CoA) (arm), encoded by ELOVL5 or ELOVL6 or ELOVL2.
- 0.00010288 prot_Q9NYP7 [extracellular] + pmet_FAEL205 [cytosol] => (7Z,10Z,13Z,16Z,19Z)-docosapentaenoyl-CoA [cytosol] + CO2 [cytosol] + CoA [cytosol] + 3 H2O [cytosol] + 4 NADP+ [cytosol]. Fatty-Acyl Coenzyme A Elongation (N-C20:5CoA) (No1), encoded by ELOVL5.
- 0.00010288 prot_Q9H5J4 [extracellular] + pmet_FAEL205 [cytosol] => (7Z,10Z,13Z,16Z,19Z)-docosapentaenoyl-CoA [cytosol] + CO2 [cytosol] + CoA [cytosol] + 3 H2O [cytosol] + 4 NADP+ [cytosol]. Fatty-Acyl Coenzyme A Elongation (N-C20:5CoA) (No2), encoded by ELOVL6.
- 0.00010288 prot_Q9NXB9 [extracellular] + pmet_FAEL205 [cytosol] => (7Z,10Z,13Z,16Z,19Z)-docosapentaenoyl-CoA [cytosol] + CO2 [cytosol] + CoA [cytosol] + 3 H2O [cytosol] + 4 NADP+ [cytosol]. Fatty-Acyl Coenzyme A Elongation (N-C20:5CoA) (No3), encoded by ELOVL2.
- 0.00010288 prot_Q9H5J4 [extracellular] + pmet_FAEL184 [cytosol] => (8Z,11Z,14Z,17Z)-eicosatetraenoyl-CoA [cytosol] + CO2 [cytosol] + CoA [cytosol] + 3 H2O [cytosol] + 4 NADP+ [cytosol]. Fatty-Acyl Coenzyme A Elongation (N-C20:4CoA) (No2), encoded by ELOVL6.
- 0.00010288 prot_Q9NXB9 [extracellular] + pmet_FAEL184 [cytosol] => (8Z,11Z,14Z,17Z)-eicosatetraenoyl-CoA [cytosol] + CO2 [cytosol] + CoA [cytosol] + 3 H2O [cytosol] + 4 NADP+ [cytosol]. Fatty-Acyl Coenzyme A Elongation (N-C20:4CoA) (No3), encoded by ELOVL2.
- H+ [cytosol] + NADH [cytosol] + O2 [cytosol] + stearoyl-CoA [cytosol] + 0.00079365 prot_O00767 [extracellular] => 2 H2O [cytosol] + NAD+ [cytosol] + oleoyl-CoA [cytosol]. Stearoyl Coenzyme A Desaturase (N-C18:0CoA -> N-C18:1CoA) (No1), encoded by SCD.
- H+ [cytosol] + NADH [cytosol] + O2 [cytosol] + oleoyl-CoA [cytosol] + 0.0073409 prot_O95864 [extracellular] => (6Z,9Z)-octadecadienoyl-CoA [cytosol] + 2 H2O [cytosol] + NAD+ [cytosol]. Fatty Acyl Coenzyme A Desaturase (N-C18:1CoA -> N-C18:2CoA) (No1), encoded by FADS2.
- H+ [cytosol] + NADH [cytosol] + O2 [cytosol] + stearoyl-CoA [cytosol] + 0.00079365 prot_O00767 [extracellular] => 2 H2O [cytosol] + NAD+ [cytosol] + 11-Octadecenoyl Coenzyme A [cytosol]. Stearoyl Coenzyme A Desaturase (N-C18:0CoA -> N-C18:1CoA) (No1), encoded by SCD.
- H+ [cytosol] + NADH [cytosol] + O2 [cytosol] + 11-Octadecenoyl Coenzyme A [cytosol] + 0.0073409 prot_O95864 [extracellular] => (6Z,9Z)-octadecadienoyl-CoA [cytosol] + 2 H2O [cytosol] + NAD+ [cytosol]. Fatty Acyl Coenzyme A Desaturase (N-C18:1CoA -> N-C18:2CoA) (No1), encoded by FADS2.
- H+ [cytosol] + NADH [cytosol] + O2 [cytosol] + stearoyl-CoA [cytosol] + 0.00079365 prot_O00767 [extracellular] => (2E)-octadecenoyl-CoA [cytosol] + 2 H2O [cytosol] + NAD+ [cytosol]. Stearoyl Coenzyme A Desaturase (N-C18:0CoA -> N-C18:1CoA) (No1), encoded by SCD.
- (2E)-octadecenoyl-CoA [cytosol] + H+ [cytosol] + NADH [cytosol] + O2 [cytosol] + 0.0073409 prot_O95864 [extracellular] => (6Z,9Z)-octadecadienoyl-CoA [cytosol] + 2 H2O [cytosol] + NAD+ [cytosol]. Fatty Acyl Coenzyme A Desaturase (N-C18:1CoA -> N-C18:2CoA) (No1), encoded by FADS2.
- H+ + linoleoyl-CoA + NADH + O2 => pmet_DESAT18_9 in the cytosol. Fatty Acyl Coenzyme A Desaturase (N-C18:2CoA -> N-C18:3CoA) (arm), encoded by FADS2 or FADS1.
- 0.0073409 prot_O95864 [extracellular] + pmet_DESAT18_9 [cytosol] => gamma-linolenoyl-CoA [cytosol] + 2 H2O [cytosol] + NAD+ [cytosol]. Fatty Acyl Coenzyme A Desaturase (N-C18:2CoA -> N-C18:3CoA) (No1), encoded by FADS2.
- gamma-linolenoyl-CoA + 5 H+ + malonyl-CoA + 4 NADPH + O2 => pmet_FAEL183 in the cytosol. Fatty-Acyl Coenzyme A Elongation (N-C18:3CoA) (arm), encoded by ELOVL5 or ELOVL6 or ELOVL2.
- 0.00010288 prot_Q9NYP7 [extracellular] + pmet_FAEL183 [cytosol] => CO2 [cytosol] + CoA [cytosol] + dihomo-gamma-linolenoyl-CoA [cytosol] + 3 H2O [cytosol] + 4 NADP+ [cytosol]. Fatty-Acyl Coenzyme A Elongation (N-C18:3CoA) (No1), encoded by ELOVL5.
- dihomo-gamma-linolenoyl-CoA [cytosol] + H+ [cytosol] + NADH [cytosol] + O2 [cytosol] + 0.00079365 prot_O60427 [extracellular] => arachidonyl-CoA [cytosol] + 2 H2O [cytosol] + NAD+ [cytosol]. Fatty Acyl Coenzyme A Desaturase (N-C20:3CoA -> N-C20:4CoA) (No1), encoded by FADS1.
- arachidonyl-CoA + 5 H+ + malonyl-CoA + 4 NADPH + O2 => pmet_FAEL204 in the cytosol. Fatty-Acyl Coenzyme A Elongation (N-C20:4CoA) (arm), encoded by ELOVL5 or ELOVL6 or ELOVL2.
- 0.00010288 prot_Q9NYP7 [extracellular] + pmet_FAEL204 [cytosol] => (7Z,10Z,13Z,16Z)-docosatetraenoyl-CoA [cytosol] + CO2 [cytosol] + CoA [cytosol] + 3 H2O [cytosol] + 4 NADP+ [cytosol]. Fatty-Acyl Coenzyme A Elongation (N-C20:4CoA) (No1), encoded by ELOVL5.
- 0.00010288 prot_Q9H5J4 [extracellular] + pmet_FAEL204 [cytosol] => (7Z,10Z,13Z,16Z)-docosatetraenoyl-CoA [cytosol] + CO2 [cytosol] + CoA [cytosol] + 3 H2O [cytosol] + 4 NADP+ [cytosol]. Fatty-Acyl Coenzyme A Elongation (N-C20:4CoA) (No2), encoded by ELOVL6.
- 0.00010288 prot_Q9NXB9 [extracellular] + pmet_FAEL204 [cytosol] => (7Z,10Z,13Z,16Z)-docosatetraenoyl-CoA [cytosol] + CO2 [cytosol] + CoA [cytosol] + 3 H2O [cytosol] + 4 NADP+ [cytosol]. Fatty-Acyl Coenzyme A Elongation (N-C20:4CoA) (No3), encoded by ELOVL2.
- 0.00010288 prot_Q9H5J4 [extracellular] + pmet_FAEL183 [cytosol] => CO2 [cytosol] + CoA [cytosol] + dihomo-gamma-linolenoyl-CoA [cytosol] + 3 H2O [cytosol] + 4 NADP+ [cytosol]. Fatty-Acyl Coenzyme A Elongation (N-C18:3CoA) (No2), encoded by ELOVL6.
- 0.00010288 prot_Q9NXB9 [extracellular] + pmet_FAEL183 [cytosol] => CO2 [cytosol] + CoA [cytosol] + dihomo-gamma-linolenoyl-CoA [cytosol] + 3 H2O [cytosol] + 4 NADP+ [cytosol]. Fatty-Acyl Coenzyme A Elongation (N-C18:3CoA) (No3), encoded by ELOVL2.
- 0.00079365 prot_O60427 [extracellular] + pmet_DESAT18_9 [cytosol] => gamma-linolenoyl-CoA [cytosol] + 2 H2O [cytosol] + NAD+ [cytosol]. Fatty Acyl Coenzyme A Desaturase (N-C18:2CoA -> N-C18:3CoA) (No2), encoded by FADS1.
- acetyl-CoA [cytosol] + 9 H+ [cytosol] + 3 malonyl-CoA [cytosol] + 6 NADPH [cytosol] + 0.00010288 prot_P49327 [extracellular] => 3 CO2 [cytosol] + 3 CoA [cytosol] + 3 H2O [cytosol] + 6 NADP+ [cytosol] + octanoyl-CoA [cytosol]. Fatty Acyl Coenzyme A Synthase (N-C8:0CoA), Lumped Reaction (No1), encoded by FASN.
- HMA [cytosol] + NADP+ [cytosol] + 6.6138e-11 prot_P49327 [extracellular] => 3-oxotetradecanoyl-[ACP] [cytosol] + NADPH [cytosol]. (3R)-3-Hydroxytetradecanoyl-[Acyl-Carrier-Protein]:NADP+ Oxidoreductase Fatty Acid Biosynthesis (No1), encoded by FASN.
- H+ + malonyl-CoA + eicosanoyl-CoA + 0.00010684 prot_Q9Y4K0 => CO2 + CoA + 3-oxodocosanoyl-CoA in the extracellular. RE0569E (No1), encoded by LOXL2.
- H+ + malonyl-CoA + palmitoleoyl-CoA => pmet_RE3241R in the endoplasmic reticulum. RE3241R (arm), encoded by ELOVL5 or ELOVL1 or ELOVL6 or ELOVL2.
- 0.00010288 prot_Q9NYP7 [extracellular] + pmet_RE3241R [endoplasmic reticulum] => CO2 [endoplasmic reticulum] + CoA [endoplasmic reticulum] + 3-Oxo-Cis-9-Octadecenoyl Coenzyme A [endoplasmic reticulum]. RE3241R (No1), encoded by ELOVL5.
- H+ [endoplasmic reticulum] + NADPH [endoplasmic reticulum] + 3-Oxo-Cis-9-Octadecenoyl Coenzyme A [endoplasmic reticulum] + 3.8052e-06 prot_Q9BW60 [extracellular] => NADP+ [endoplasmic reticulum] + 3(S)-Hydroxy-Cis-9-Octadecenoyl Coenzyme A [endoplasmic reticulum]. RE3242R (No1), encoded by ELOVL1.
- 3(S)-Hydroxy-Cis-9-Octadecenoyl Coenzyme A [endoplasmic reticulum] + 1.4172e-07 prot_Q9BW60 [extracellular] => H2O [endoplasmic reticulum] + Trans,Cis-2,9-Octadecadienoyl Coenzyme A [endoplasmic reticulum]. RE3243R (No1), encoded by ELOVL1.
- H+ [endoplasmic reticulum] + NADPH [endoplasmic reticulum] + Trans,Cis-2,9-Octadecadienoyl Coenzyme A [endoplasmic reticulum] + 3.8052e-06 prot_Q9BW60 [extracellular] => NADP+ [endoplasmic reticulum] + oleoyl-CoA [endoplasmic reticulum]. RE3244R (No1), encoded by ELOVL1.
- H+ + malonyl-CoA + oleoyl-CoA => pmet_RE3224R in the endoplasmic reticulum. RE3224R (arm), encoded by ELOVL5 or ELOVL1 or ELOVL6 or ELOVL2.
- 0.00010288 prot_Q9NYP7 [extracellular] + pmet_RE3224R [endoplasmic reticulum] => CO2 [endoplasmic reticulum] + CoA [endoplasmic reticulum] + 3-oxo-11-cis-eicosenoyl-CoA [endoplasmic reticulum]. RE3224R (No1), encoded by ELOVL5.
- H+ [endoplasmic reticulum] + NADPH [endoplasmic reticulum] + 3-oxo-11-cis-eicosenoyl-CoA [endoplasmic reticulum] + 3.8052e-06 prot_Q9BW60 [extracellular] => NADP+ [endoplasmic reticulum] + 3(S)-hydroxy-11-cis-eicosenoyl-CoA [endoplasmic reticulum]. RE3227R (No1), encoded by ELOVL1.
- 3(S)-hydroxy-11-cis-eicosenoyl-CoA [endoplasmic reticulum] + 1.4172e-07 prot_Q9BW60 [extracellular] => H2O [endoplasmic reticulum] + trans,cis-2,11-eicosadienoyl-CoA [endoplasmic reticulum]. RE3228R (No1), encoded by ELOVL1.
- H+ [endoplasmic reticulum] + NADPH [endoplasmic reticulum] + trans,cis-2,11-eicosadienoyl-CoA [endoplasmic reticulum] + 3.8052e-06 prot_Q9BW60 [extracellular] => (11Z)-eicosenoyl-CoA [endoplasmic reticulum] + NADP+ [endoplasmic reticulum]. RE3229R (No1), encoded by ELOVL1.
- (11Z)-eicosenoyl-CoA + H+ + malonyl-CoA => pmet_RE3225R in the endoplasmic reticulum. RE3225R (arm), encoded by ELOVL5 or ELOVL1 or ELOVL6 or ELOVL2.
- 0.00010288 prot_Q9NYP7 [extracellular] + pmet_RE3225R [endoplasmic reticulum] => CO2 [endoplasmic reticulum] + CoA [endoplasmic reticulum] + 3-oxo-13cis-docosenoyl-CoA [endoplasmic reticulum]. RE3225R (No1), encoded by ELOVL5.
- H+ [endoplasmic reticulum] + NADPH [endoplasmic reticulum] + 3-oxo-13cis-docosenoyl-CoA [endoplasmic reticulum] + 3.8052e-06 prot_Q9BW60 [extracellular] => NADP+ [endoplasmic reticulum] + 3(S)-hydroxy-13-cis-docosenoyl-CoA [endoplasmic reticulum]. RE3230R (No1), encoded by ELOVL1.
- 3(S)-hydroxy-13-cis-docosenoyl-CoA [endoplasmic reticulum] + 1.4172e-07 prot_Q9BW60 [extracellular] => H2O [endoplasmic reticulum] + trans,cis-2,13-docosadienoyl-CoA [endoplasmic reticulum]. RE3231R (No1), encoded by ELOVL1.
- H+ [endoplasmic reticulum] + NADPH [endoplasmic reticulum] + trans,cis-2,13-docosadienoyl-CoA [endoplasmic reticulum] + 3.8052e-06 prot_Q9BW60 [extracellular] => (13Z)-docosenoyl-CoA [endoplasmic reticulum] + NADP+ [endoplasmic reticulum]. RE3232R (No1), encoded by ELOVL1.
- (13Z)-docosenoyl-CoA + H+ + malonyl-CoA => pmet_RE3226R in the endoplasmic reticulum. RE3226R (arm), encoded by ELOVL5 or ELOVL1 or ELOVL6 or ELOVL2.
- 0.00010288 prot_Q9NYP7 [extracellular] + pmet_RE3226R [endoplasmic reticulum] => CO2 [endoplasmic reticulum] + CoA [endoplasmic reticulum] + 3-oxo-cis-15-tetracosaenoyl-CoA [endoplasmic reticulum]. RE3226R (No1), encoded by ELOVL5.
- H+ [endoplasmic reticulum] + NADPH [endoplasmic reticulum] + 3-oxo-cis-15-tetracosaenoyl-CoA [endoplasmic reticulum] + 3.8052e-06 prot_Q9BW60 [extracellular] => NADP+ [endoplasmic reticulum] + 3(S)-hydroxy-cis-15-tetracosaenoyl-CoA [endoplasmic reticulum]. RE3234R (No1), encoded by ELOVL1.
- 3(S)-hydroxy-cis-15-tetracosaenoyl-CoA [endoplasmic reticulum] + 1.4172e-07 prot_Q9BW60 [extracellular] => H2O [endoplasmic reticulum] + trans,cis-2,15-tetracosadienoyl-CoA [endoplasmic reticulum]. RE3235R (No1), encoded by ELOVL1.
- H+ [endoplasmic reticulum] + NADPH [endoplasmic reticulum] + trans,cis-2,15-tetracosadienoyl-CoA [endoplasmic reticulum] + 3.8052e-06 prot_Q9BW60 [extracellular] => (15Z)-tetracosenoyl-CoA [endoplasmic reticulum] + NADP+ [endoplasmic reticulum]. RE3236R (No1), encoded by ELOVL1.
- (15Z)-tetracosenoyl-CoA [endoplasmic reticulum] + NADP+ [endoplasmic reticulum] + 1.4172e-07 prot_Q9BW60 [extracellular] => H+ [endoplasmic reticulum] + NADPH [endoplasmic reticulum] + trans,cis-2,15-tetracosadienoyl-CoA [endoplasmic reticulum]. RE3236R (reversible) (No1), encoded by ELOVL1.
- H2O [endoplasmic reticulum] + trans,cis-2,15-tetracosadienoyl-CoA [endoplasmic reticulum] + 1.4172e-07 prot_Q9BW60 [extracellular] => 3(S)-hydroxy-cis-15-tetracosaenoyl-CoA [endoplasmic reticulum]. RE3235R (reversible) (No1), encoded by ELOVL1.
- NADP+ [endoplasmic reticulum] + 3(S)-hydroxy-cis-15-tetracosaenoyl-CoA [endoplasmic reticulum] + 1.4172e-07 prot_Q9BW60 [extracellular] => H+ [endoplasmic reticulum] + NADPH [endoplasmic reticulum] + 3-oxo-cis-15-tetracosaenoyl-CoA [endoplasmic reticulum]. RE3234R (reversible) (No1), encoded by ELOVL1.
- 0.00010288 prot_Q9BW60 [extracellular] + pmet_RE3226R [endoplasmic reticulum] => CO2 [endoplasmic reticulum] + CoA [endoplasmic reticulum] + 3-oxo-cis-15-tetracosaenoyl-CoA [endoplasmic reticulum]. RE3226R (No2), encoded by ELOVL1.
- 0.00010288 prot_Q9H5J4 [extracellular] + pmet_RE3226R [endoplasmic reticulum] => CO2 [endoplasmic reticulum] + CoA [endoplasmic reticulum] + 3-oxo-cis-15-tetracosaenoyl-CoA [endoplasmic reticulum]. RE3226R (No3), encoded by ELOVL6.
- 0.00010288 prot_Q9NXB9 [extracellular] + pmet_RE3226R [endoplasmic reticulum] => CO2 [endoplasmic reticulum] + CoA [endoplasmic reticulum] + 3-oxo-cis-15-tetracosaenoyl-CoA [endoplasmic reticulum]. RE3226R (No4), encoded by ELOVL2.
- (13Z)-docosenoyl-CoA [endoplasmic reticulum] + NADP+ [endoplasmic reticulum] + 1.4172e-07 prot_Q9BW60 [extracellular] => H+ [endoplasmic reticulum] + NADPH [endoplasmic reticulum] + trans,cis-2,13-docosadienoyl-CoA [endoplasmic reticulum]. RE3232R (reversible) (No1), encoded by ELOVL1.
- H2O [endoplasmic reticulum] + trans,cis-2,13-docosadienoyl-CoA [endoplasmic reticulum] + 1.4172e-07 prot_Q9BW60 [extracellular] => 3(S)-hydroxy-13-cis-docosenoyl-CoA [endoplasmic reticulum]. RE3231R (reversible) (No1), encoded by ELOVL1.
- NADP+ [endoplasmic reticulum] + 3(S)-hydroxy-13-cis-docosenoyl-CoA [endoplasmic reticulum] + 1.4172e-07 prot_Q9BW60 [extracellular] => H+ [endoplasmic reticulum] + NADPH [endoplasmic reticulum] + 3-oxo-13cis-docosenoyl-CoA [endoplasmic reticulum]. RE3230R (reversible) (No1), encoded by ELOVL1.
- 0.00010288 prot_Q9BW60 [extracellular] + pmet_RE3225R [endoplasmic reticulum] => CO2 [endoplasmic reticulum] + CoA [endoplasmic reticulum] + 3-oxo-13cis-docosenoyl-CoA [endoplasmic reticulum]. RE3225R (No2), encoded by ELOVL1.
- 0.00010288 prot_Q9H5J4 [extracellular] + pmet_RE3225R [endoplasmic reticulum] => CO2 [endoplasmic reticulum] + CoA [endoplasmic reticulum] + 3-oxo-13cis-docosenoyl-CoA [endoplasmic reticulum]. RE3225R (No3), encoded by ELOVL6.
- 0.00010288 prot_Q9NXB9 [extracellular] + pmet_RE3225R [endoplasmic reticulum] => CO2 [endoplasmic reticulum] + CoA [endoplasmic reticulum] + 3-oxo-13cis-docosenoyl-CoA [endoplasmic reticulum]. RE3225R (No4), encoded by ELOVL2.
- (11Z)-eicosenoyl-CoA [endoplasmic reticulum] + NADP+ [endoplasmic reticulum] + 1.4172e-07 prot_Q9BW60 [extracellular] => H+ [endoplasmic reticulum] + NADPH [endoplasmic reticulum] + trans,cis-2,11-eicosadienoyl-CoA [endoplasmic reticulum]. RE3229R (reversible) (No1), encoded by ELOVL1.
- H2O [endoplasmic reticulum] + trans,cis-2,11-eicosadienoyl-CoA [endoplasmic reticulum] + 1.4172e-07 prot_Q9BW60 [extracellular] => 3(S)-hydroxy-11-cis-eicosenoyl-CoA [endoplasmic reticulum]. RE3228R (reversible) (No1), encoded by ELOVL1.
- NADP+ [endoplasmic reticulum] + 3(S)-hydroxy-11-cis-eicosenoyl-CoA [endoplasmic reticulum] + 1.4172e-07 prot_Q9BW60 [extracellular] => H+ [endoplasmic reticulum] + NADPH [endoplasmic reticulum] + 3-oxo-11-cis-eicosenoyl-CoA [endoplasmic reticulum]. RE3227R (reversible) (No1), encoded by ELOVL1.
- 0.00010288 prot_Q9BW60 [extracellular] + pmet_RE3224R [endoplasmic reticulum] => CO2 [endoplasmic reticulum] + CoA [endoplasmic reticulum] + 3-oxo-11-cis-eicosenoyl-CoA [endoplasmic reticulum]. RE3224R (No2), encoded by ELOVL1.
- 0.00010288 prot_Q9H5J4 [extracellular] + pmet_RE3224R [endoplasmic reticulum] => CO2 [endoplasmic reticulum] + CoA [endoplasmic reticulum] + 3-oxo-11-cis-eicosenoyl-CoA [endoplasmic reticulum]. RE3224R (No3), encoded by ELOVL6.
- 0.00010288 prot_Q9NXB9 [extracellular] + pmet_RE3224R [endoplasmic reticulum] => CO2 [endoplasmic reticulum] + CoA [endoplasmic reticulum] + 3-oxo-11-cis-eicosenoyl-CoA [endoplasmic reticulum]. RE3224R (No4), encoded by ELOVL2.
- NADP+ [endoplasmic reticulum] + oleoyl-CoA [endoplasmic reticulum] + 0.0037037 prot_Q9BW60 [extracellular] => H+ [endoplasmic reticulum] + NADPH [endoplasmic reticulum] + Trans,Cis-2,9-Octadecadienoyl Coenzyme A [endoplasmic reticulum]. RE3244R (reversible) (No1), encoded by ELOVL1.
- H2O [endoplasmic reticulum] + Trans,Cis-2,9-Octadecadienoyl Coenzyme A [endoplasmic reticulum] + 1.4172e-07 prot_Q9BW60 [extracellular] => 3(S)-Hydroxy-Cis-9-Octadecenoyl Coenzyme A [endoplasmic reticulum]. RE3243R (reversible) (No1), encoded by ELOVL1.
- NADP+ [endoplasmic reticulum] + 3(S)-Hydroxy-Cis-9-Octadecenoyl Coenzyme A [endoplasmic reticulum] + 1.4172e-07 prot_Q9BW60 [extracellular] => H+ [endoplasmic reticulum] + NADPH [endoplasmic reticulum] + 3-Oxo-Cis-9-Octadecenoyl Coenzyme A [endoplasmic reticulum]. RE3242R (reversible) (No1), encoded by ELOVL1.
- 0.00010288 prot_Q9BW60 [extracellular] + pmet_RE3241R [endoplasmic reticulum] => CO2 [endoplasmic reticulum] + CoA [endoplasmic reticulum] + 3-Oxo-Cis-9-Octadecenoyl Coenzyme A [endoplasmic reticulum]. RE3241R (No2), encoded by ELOVL1.
- 0.00010288 prot_Q9H5J4 [extracellular] + pmet_RE3241R [endoplasmic reticulum] => CO2 [endoplasmic reticulum] + CoA [endoplasmic reticulum] + 3-Oxo-Cis-9-Octadecenoyl Coenzyme A [endoplasmic reticulum]. RE3241R (No3), encoded by ELOVL6.
- 0.00010288 prot_Q9NXB9 [extracellular] + pmet_RE3241R [endoplasmic reticulum] => CO2 [endoplasmic reticulum] + CoA [endoplasmic reticulum] + 3-Oxo-Cis-9-Octadecenoyl Coenzyme A [endoplasmic reticulum]. RE3241R (No4), encoded by ELOVL2.
- H+ [cytosol] + myristoyl-CoA [cytosol] + NADH [cytosol] + O2 [cytosol] + 0.0073409 prot_O95864 [extracellular] => 2 H2O [cytosol] + NAD+ [cytosol] + Tetradecenoyl Coenzyme A (N-C14:1) [cytosol]. Desaturation of Myristic Acid to 9-Tetradecenoic Acid (No1), encoded by FADS2.

Genes: ACOT7, ACOT2, PPT1, ACOT1, PPT2, EGFL8, FASN, MCAT, SCD, FADS2, FADS1, ELOVL5, ELOVL6, ELOVL2, OXSM, LOXL2, ELOVL1